AGORA2 Staphylococcus aureus M0306: Fatty acid synthesis
Organism: Staphylococcus aureus M0306
124 reactions and 11 genes.

reaction | equation | compartment | EC | gene rule | PMID
2-methylpropionyl-ACPmalonyl-[acyl-carrier-protein] C-acyltransferase (decarboxylating) | 2-methylpropionyl-ACP,isobutyryl-ACP + proton + Malonyl-[acyl-carrier protein] -> 4-methyl-3-oxo-pentanoyl-ACP + acyl carrier protein + Carbon dioxide | cytosol | 2.3.1.41 | UGQ_RS08540 and UGQ_RS08535 | -
4-methyl-3-oxo-pentanoyl-ACPNADP+ oxidoreductase | 4-methyl-3-oxo-pentanoyl-ACP + proton + Nicotinamide adenine dinucleotide phosphate - reduced <-> 4-methyl-3-hydroxy-pentanoyl-ACP + Nicotinamide adenine dinucleotide phosphate | cytosol | 1.1.1.100 | UGQ_RS10075 | -
3-methylbutanoyl-ACPmalonyl-[acyl-carrier-protein] C-acyltransferase (decarboxylating) | 3-methylbutanoyl-ACP,isovaleryl-ACP + proton + Malonyl-[acyl-carrier protein] -> 5-methyl-3-oxo-hexanoyl-ACP + acyl carrier protein + Carbon dioxide | cytosol | 2.3.1.41 | UGQ_RS08540 and UGQ_RS08535 | -
5-methyl-3-oxo-hexanoyl-ACPNADP+ oxidoreductase | 5-methyl-3-oxo-hexanoyl-ACP + proton + Nicotinamide adenine dinucleotide phosphate - reduced <-> 5-methyl-3-hydroxy-hexanoyl-ACP + Nicotinamide adenine dinucleotide phosphate | cytosol | 1.1.1.100 | UGQ_RS10075 | -
5-methyl-3-hydroxy-hexanoyl-ACP hydro-lyase | 5-methyl-3-hydroxy-hexanoyl-ACP -> 5-methyl-trans-hex-2-enoyl-ACP + Water | cytosol | 4.2.1.59 | - | -
5-methyl-trans-hex-2-enoyl-ACPNAD+ oxidoreductase (A-specific) | 5-methyl-trans-hex-2-enoyl-ACP + proton + Nicotinamide adenine dinucleotide - reduced -> 5-methyl-hexanoyl-ACP + Nicotinamide adenine dinucleotide | cytosol | 1.3.1.9 | UGQ_RS08670 | -
5-methyl-hexanoyl-ACPmalonyl-[acyl-carrier-protein] C-acyltransferase (decarboxylating) | 5-methyl-hexanoyl-ACP + proton + Malonyl-[acyl-carrier protein] -> 7-methyl-3-oxo-octanoyl-ACP + acyl carrier protein + Carbon dioxide | cytosol | 2.3.1.41 | UGQ_RS08535 and UGQ_RS08540 | -
7-methyl-3-oxo-octanoyl-ACPNADP+ oxidoreductase | 7-methyl-3-oxo-octanoyl-ACP + proton + Nicotinamide adenine dinucleotide phosphate - reduced <-> 7-methyl-3-hydroxy-octanoyl-ACP + Nicotinamide adenine dinucleotide phosphate | cytosol | 1.1.1.100 | UGQ_RS10075 | -
7-methyl-3-hydroxy-octanoyl-ACP hydro-lyase | 7-methyl-3-hydroxy-octanoyl-ACP -> 7-methyl-trans-oct-2-enoyl-ACP + Water | cytosol | 4.2.1.59 | - | -
7-methyl-trans-oct-2-enoyl-ACPNAD+ oxidoreductase (A-specific) | 7-methyl-trans-oct-2-enoyl-ACP + proton + Nicotinamide adenine dinucleotide - reduced -> 7-methyl-octanoyl-ACP + Nicotinamide adenine dinucleotide | cytosol | 1.3.1.9 | UGQ_RS08670 | -
7-methyl-octanoyl-ACPmalonyl-[acyl-carrier-protein] C-acyltransferase (decarboxylating) | 7-methyl-octanoyl-ACP + proton + Malonyl-[acyl-carrier protein] -> 9-methyl-3-oxo-decanoyl-ACP + acyl carrier protein + Carbon dioxide | cytosol | 2.3.1.41 | UGQ_RS08535 and UGQ_RS08540 | -
9-methyl-3-oxo-decanoyl-ACPNADP+ oxidoreductase | 9-methyl-3-oxo-decanoyl-ACP + proton + Nicotinamide adenine dinucleotide phosphate - reduced <-> 9-methyl-3-hydroxy-decanoyl-ACP + Nicotinamide adenine dinucleotide phosphate | cytosol | 1.1.1.100 | UGQ_RS10075 | -
9-methyl-3-hydroxy-decanoyl-ACP hydro-lyase | 9-methyl-3-hydroxy-decanoyl-ACP -> 9-methyl-trans-dec-2-enoyl-ACP + Water | cytosol | 4.2.1.59 | - | -
9-methyl-trans-dec-2-enoyl-ACPNAD+ oxidoreductase (A-specific) | 9-methyl-trans-dec-2-enoyl-ACP + proton + Nicotinamide adenine dinucleotide - reduced -> 9-methyl-decanoyl-ACP + Nicotinamide adenine dinucleotide | cytosol | 1.3.1.9 | UGQ_RS08670 | -
9-methyl-decanoyl-ACPmalonyl-[acyl-carrier-protein] C-acyltransferase (decarboxylating) | 9-methyl-decanoyl-ACP + proton + Malonyl-[acyl-carrier protein] -> 11-methyl-3-oxo-dodecanoyl-ACP + acyl carrier protein + Carbon dioxide | cytosol | 2.3.1.41 | UGQ_RS08535 and UGQ_RS08540 | -
11-methyl-3-oxo-dodecanoyl-ACPNADP+ oxidoreductase | 11-methyl-3-oxo-dodecanoyl-ACP + proton + Nicotinamide adenine dinucleotide phosphate - reduced <-> 11-methyl-3-hydroxy-dodecanoyl-ACP + Nicotinamide adenine dinucleotide phosphate | cytosol | 1.1.1.100 | UGQ_RS10075 | -
11-methyl-3-hydroxy-dodecanoyl-ACP hydro-lyase | 11-methyl-3-hydroxy-dodecanoyl-ACP -> 11-methyl-trans-dodec-2-enoyl-ACP + Water | cytosol | 4.2.1.59 | - | -
11-methyl-trans-dodec-2-enoyl-ACPNAD+ oxidoreductase (A-specific) | 11-methyl-trans-dodec-2-enoyl-ACP + proton + Nicotinamide adenine dinucleotide - reduced -> 11-methyl-dodecanoyl-ACP + Nicotinamide adenine dinucleotide | cytosol | 1.3.1.9 | UGQ_RS08670 | -
11-methyl-dodecanoyl-ACPmalonyl-[acyl-carrier-protein] C-acyltransferase (decarboxylating) | 11-methyl-dodecanoyl-ACP + proton + Malonyl-[acyl-carrier protein] -> 13-methyl-3-oxo-tetra-decanoyl-ACP + acyl carrier protein + Carbon dioxide | cytosol | 2.3.1.41 | UGQ_RS08535 and UGQ_RS08540 | -
13-methyl-3-oxo-tetra-decanoyl-ACPNADP+ oxidoreductase | 13-methyl-3-oxo-tetra-decanoyl-ACP + proton + Nicotinamide adenine dinucleotide phosphate - reduced <-> 13-methyl-3-hydroxy-tetra-decanoyl-ACP + Nicotinamide adenine dinucleotide phosphate | cytosol | 1.1.1.100 | UGQ_RS10075 | -
13-methyl-3-hydroxy-tetra-decanoyl-ACP hydro-lyase | 13-methyl-3-hydroxy-tetra-decanoyl-ACP -> 13-methyl-trans-tetra-dec-2-enoyl-ACP + Water | cytosol | 4.2.1.59 | - | -
13-methyl-trans-tetra-dec-2-enoyl-ACPNAD+ oxidoreductase (A-specific) | 13-methyl-trans-tetra-dec-2-enoyl-ACP + proton + Nicotinamide adenine dinucleotide - reduced -> 13-methyl-tetra-decanoyl-ACP + Nicotinamide adenine dinucleotide | cytosol | 1.3.1.9 | UGQ_RS08670 | -
13-methyl-tetra-decanoyl-ACPmalonyl-[acyl-carrier-protein] C-acyltransferase (decarboxylating) | 13-methyl-tetra-decanoyl-ACP + proton + Malonyl-[acyl-carrier protein] -> 15-methyl-3-oxo-hexa-decanoyl-ACP + acyl carrier protein + Carbon dioxide | cytosol | 2.3.1.41 | UGQ_RS08535 and UGQ_RS08540 | -
15-methyl-3-oxo-hexa-decanoyl-ACPNADP+ oxidoreductase | 15-methyl-3-oxo-hexa-decanoyl-ACP + proton + Nicotinamide adenine dinucleotide phosphate - reduced <-> 15-methyl-3-hydroxy-hexa-decanoyl-ACP + Nicotinamide adenine dinucleotide phosphate | cytosol | 1.1.1.100 | UGQ_RS10075 | -
15-methyl-3-hydroxy-hexa-decanoyl-ACP hydro-lyase | 15-methyl-3-hydroxy-hexa-decanoyl-ACP -> 15-methyl-trans-hexa-dec-2-enoyl-ACP + Water | cytosol | 4.2.1.59 | - | -
15-methyl-trans-hexa-dec-2-enoyl-ACPNAD+ oxidoreductase (A-specific) | 15-methyl-trans-hexa-dec-2-enoyl-ACP + proton + Nicotinamide adenine dinucleotide - reduced -> 15-methyl-hexa-decanoyl-ACP + Nicotinamide adenine dinucleotide | cytosol | 1.3.1.9 | UGQ_RS08670 | -
4-methyl-3-oxo-hexanoyl-ACPmalonyl-[acyl-carrier-protein] C-acyltransferase (decarboxylating) | 2-methylbutanoyl-ACP,2-methylbutyryl-ACP + proton + Malonyl-[acyl-carrier protein] -> 4-methyl-3-oxo-hexanoyl-ACP + acyl carrier protein + Carbon dioxide | cytosol | 2.3.1.41 | UGQ_RS08540 and UGQ_RS08535 | -
4-methyl-3-oxo-hexanoyl-ACPNADP+ oxidoreductase | 4-methyl-3-oxo-hexanoyl-ACP + proton + Nicotinamide adenine dinucleotide phosphate - reduced <-> 4-methyl-3-hydroxy-hexanoyl-ACP + Nicotinamide adenine dinucleotide phosphate | cytosol | 1.1.1.100 | UGQ_RS10075 | -
4-methyl-3-hydroxy-hexanoyl-ACP hydro-lyase | 4-methyl-3-hydroxy-hexanoyl-ACP -> 4-methyl-trans-hex-2-enoyl-ACP + Water | cytosol | 4.2.1.59 | - | -
4-methyl-trans-hex-2-enoyl-ACPNAD+ oxidoreductase (A-specific) | 4-methyl-trans-hex-2-enoyl-ACP + proton + Nicotinamide adenine dinucleotide - reduced -> 4-methyl-hexanoyl-ACP + Nicotinamide adenine dinucleotide | cytosol | 1.3.1.9 | UGQ_RS08670 | -
4-methyl-hexanoyl-ACPmalonyl-[acyl-carrier-protein] C-acyltransferase (decarboxylating) | 4-methyl-hexanoyl-ACP + proton + Malonyl-[acyl-carrier protein] -> 6-methyl-3-oxo-octanoyl-ACP + acyl carrier protein + Carbon dioxide | cytosol | 2.3.1.41 | UGQ_RS08535 and UGQ_RS08540 | -
6-methyl-3-oxo-octanoyl-ACPNADP+ oxidoreductase | 6-methyl-3-oxo-octanoyl-ACP + proton + Nicotinamide adenine dinucleotide phosphate - reduced <-> 6-methyl-3-hydroxy-octanoyl-ACP + Nicotinamide adenine dinucleotide phosphate | cytosol | 1.1.1.100 | UGQ_RS10075 | -
6-methyl-3-hydroxy-octanoyl-ACP hydro-lyase | 6-methyl-3-hydroxy-octanoyl-ACP -> 6-methyl-trans-oct-2-enoyl-ACP + Water | cytosol | 4.2.1.59 | - | -
6-methyl-trans-oct-2-enoyl-ACPNAD+ oxidoreductase (A-specific) | 6-methyl-trans-oct-2-enoyl-ACP + proton + Nicotinamide adenine dinucleotide - reduced -> 6-methyl-octanoyl-ACP + Nicotinamide adenine dinucleotide | cytosol | 1.3.1.9 | UGQ_RS08670 | -
6-methyl-octanoyl-ACPmalonyl-[acyl-carrier-protein] C-acyltransferase (decarboxylating) | 6-methyl-octanoyl-ACP + proton + Malonyl-[acyl-carrier protein] -> 8-methyl-3-oxo-decanoyl-ACP + acyl carrier protein + Carbon dioxide | cytosol | 2.3.1.41 | UGQ_RS08540 and UGQ_RS08535 | -
8-methyl-3-oxo-decanoyl-ACPNADP+ oxidoreductase | 8-methyl-3-oxo-decanoyl-ACP + proton + Nicotinamide adenine dinucleotide phosphate - reduced <-> 8-methyl-3-hydroxy-decanoyl-ACP + Nicotinamide adenine dinucleotide phosphate | cytosol | 1.1.1.100 | UGQ_RS10075 | -
8-methyl-3-hydroxy-decanoyl-ACP hydro-lyase | 8-methyl-3-hydroxy-decanoyl-ACP -> 8-methyl-trans-dec-2-enoyl-ACP + Water | cytosol | 4.2.1.59 | - | -
8-methyl-trans-dec-2-enoyl-ACPNAD+ oxidoreductase (A-specific) | 8-methyl-trans-dec-2-enoyl-ACP + proton + Nicotinamide adenine dinucleotide - reduced -> 8-methyl-decanoyl-ACP + Nicotinamide adenine dinucleotide | cytosol | 1.3.1.9 | UGQ_RS08670 | -
8-methyl-decanoyl-ACPmalonyl-[acyl-carrier-protein] C-acyltransferase (decarboxylating) | 8-methyl-decanoyl-ACP + proton + Malonyl-[acyl-carrier protein] -> 10-methyl-3-oxo-dodecanoyl-ACP + acyl carrier protein + Carbon dioxide | cytosol | 2.3.1.41 | UGQ_RS08540 and UGQ_RS08535 | -
10-methyl-3-oxo-dodecanoyl-ACPNADP+ oxidoreductase | 10-methyl-3-oxo-dodecanoyl-ACP + proton + Nicotinamide adenine dinucleotide phosphate - reduced <-> 10-methyl-3-hydroxy-dodecanoyl-ACP + Nicotinamide adenine dinucleotide phosphate | cytosol | 1.1.1.100 | UGQ_RS10075 | -
10-methyl-3-hydroxy-dodecanoyl-ACP hydro-lyase | 10-methyl-3-hydroxy-dodecanoyl-ACP -> 10-methyl-trans-dodec-2-enoyl-ACP + Water | cytosol | 4.2.1.59 | - | -
10-methyl-trans-dodec-2-enoyl-ACPNAD+ oxidoreductase (A-specific) | 10-methyl-trans-dodec-2-enoyl-ACP + proton + Nicotinamide adenine dinucleotide - reduced -> 10-methyl-dodecanoyl-ACP + Nicotinamide adenine dinucleotide | cytosol | 1.3.1.9 | UGQ_RS08670 | -
10-methyl-dodecanoyl-ACPmalonyl-[acyl-carrier-protein] C-acyltransferase (decarboxylating) | 10-methyl-dodecanoyl-ACP + proton + Malonyl-[acyl-carrier protein] -> 12-methyl-3-oxo-tetra-decanoyl-ACP + acyl carrier protein + Carbon dioxide | cytosol | 2.3.1.41 | UGQ_RS08535 and UGQ_RS08540 | -
12-methyl-3-oxo-tetra-decanoyl-ACPNADP+ oxidoreductase | 12-methyl-3-oxo-tetra-decanoyl-ACP + proton + Nicotinamide adenine dinucleotide phosphate - reduced <-> 12-methyl-3-hydroxy-tetra-decanoyl-ACP + Nicotinamide adenine dinucleotide phosphate | cytosol | 1.1.1.100 | UGQ_RS10075 | -
12-methyl-3-hydroxy-tetra-decanoyl-ACP hydro-lyase | 12-methyl-3-hydroxy-tetra-decanoyl-ACP -> 12-methyl-trans-tetra-dec-2-enoyl-ACP + Water | cytosol | 4.2.1.59 | - | -
12-methyl-trans-tetra-dec-2-enoyl-ACPNAD+ oxidoreductase (A-specific) | 12-methyl-trans-tetra-dec-2-enoyl-ACP + proton + Nicotinamide adenine dinucleotide - reduced -> 12-methyl-tetra-decanoyl-ACP + Nicotinamide adenine dinucleotide | cytosol | 1.3.1.9 | UGQ_RS08670 | -
12-methyl-tetra-decanoyl-ACPmalonyl-[acyl-carrier-protein] C-acyltransferase (decarboxylating) | 12-methyl-tetra-decanoyl-ACP + proton + Malonyl-[acyl-carrier protein] -> 14-methyl-3-oxo-hexa-decanoyl-ACP + acyl carrier protein + Carbon dioxide | cytosol | 2.3.1.41 | UGQ_RS08535 and UGQ_RS08540 | -
14-methyl-3-oxo-hexa-decanoyl-ACPNADP+ oxidoreductase | 14-methyl-3-oxo-hexa-decanoyl-ACP + proton + Nicotinamide adenine dinucleotide phosphate - reduced <-> 14-methyl-3-hydroxy-hexa-decanoyl-ACP + Nicotinamide adenine dinucleotide phosphate | cytosol | 1.1.1.100 | UGQ_RS10075 | -
14-methyl-3-hydroxy-hexa-decanoyl-ACP hydro-lyase | 14-methyl-3-hydroxy-hexa-decanoyl-ACP -> 14-methyl-trans-hexa-dec-2-enoyl-ACP + Water | cytosol | 4.2.1.59 | - | -
14-methyl-trans-hexa-dec-2-enoyl-ACPNAD+ oxidoreductase (A-specific) | 14-methyl-trans-hexa-dec-2-enoyl-ACP + proton + Nicotinamide adenine dinucleotide - reduced -> 14-methyl-hexa-decanoyl-ACP + Nicotinamide adenine dinucleotide | cytosol | 1.3.1.9 | UGQ_RS08670 | -
acyl-CoA dehydrogenase (octanoyl-CoA), reversed | proton + Nicotinamide adenine dinucleotide - reduced + trans-Oct-2-enoyl-CoA -> Nicotinamide adenine dinucleotide + Octanoyl-CoA (n-C8:0CoA) | cytosol | 1.3.8.7, 1.3.8.8 | UGQ_RS04695 or UGQ_RS15300 | -
acyl-CoA dehydrogenase (decanoyl-CoA), reversed | trans-Dec-2-enoyl-CoA + proton + Nicotinamide adenine dinucleotide - reduced -> Decanoyl-CoA (n-C10:0CoA) + Nicotinamide adenine dinucleotide | cytosol | 1.3.8.7, 1.3.8.8 | UGQ_RS15300 or UGQ_RS04695 | -
acyl-CoA dehydrogenase (dodecanoyl-CoA), reversed | trans-Dodec-2-enoyl-CoA + proton + Nicotinamide adenine dinucleotide - reduced -> Dodecanoyl-CoA (n-C12:0CoA) + Nicotinamide adenine dinucleotide | cytosol | 1.3.8.7, 1.3.8.8 | UGQ_RS15300 or UGQ_RS04695 | -
acyl-CoA dehydrogenase (tetradecanoyl-CoA), reversed | proton + Nicotinamide adenine dinucleotide - reduced + trans-Tetradec-2-enoyl-CoA -> Nicotinamide adenine dinucleotide + Tetradecanoyl-CoA (n-C14:0CoA) | cytosol | 1.3.8.7, 1.3.8.8 | UGQ_RS04695 or UGQ_RS15300 | -
acyl-CoA dehydrogenase (hexadecanoyl-CoA), irreversible | proton + trans-Hexadec-2-enoyl-CoA + Nicotinamide adenine dinucleotide - reduced -> Nicotinamide adenine dinucleotide + Palmitoyl-CoA (n-C16:0CoA) | cytosol | 1.3.8.7, 1.3.8.8 | UGQ_RS15300 or UGQ_RS04695 | -
10-methyl-trans-undec-2-enoyl-ACPNAD+ oxidoreductase (A-specific) | 10-methyl-trans-undec-2-enoyl-ACP + proton + Nicotinamide adenine dinucleotide - reduced -> 10-methyl-undecanoyl-ACP + Nicotinamide adenine dinucleotide | cytosol | 1.3.1.9 | UGQ_RS08670 | -
10-methyl-undecanoyl-ACPmalonyl-[acyl-carrier-protein] C-acyltransferase (decarboxylating) | 10-methyl-undecanoyl-ACP + proton + Malonyl-[acyl-carrier protein] -> 12-methyl-3-oxo-tridecanoyl-ACP + acyl carrier protein + Carbon dioxide | cytosol | 2.3.1.41 | UGQ_RS08540 and UGQ_RS08535 | -
12-methyl-3-oxo-tridecanoyl-ACPNADP+ oxidoreductase | 12-methyl-3-oxo-tridecanoyl-ACP + proton + Nicotinamide adenine dinucleotide phosphate - reduced <-> 12-methyl-3-hydroxy-tridecanoyl-ACP + Nicotinamide adenine dinucleotide phosphate | cytosol | 1.1.1.100 | UGQ_RS10075 | -
12-methyl-trans-tridec-2-enoyl-ACPNAD+ oxidoreductase (A-specific) | 12-methyl-trans-tridec-2-enoyl-ACP + proton + Nicotinamide adenine dinucleotide - reduced -> 12-methyl-tridecanoyl-ACP + Nicotinamide adenine dinucleotide | cytosol | 1.3.1.9 | UGQ_RS08670 | -
12-methyl-tridecanoyl-ACPmalonyl-[acyl-carrier-protein] C-acyltransferase (decarboxylating) | 12-methyl-tridecanoyl-ACP + proton + Malonyl-[acyl-carrier protein] -> 14-methyl-3-oxo-pentadecanoyl-ACP + acyl carrier protein + Carbon dioxide | cytosol | 2.3.1.41 | UGQ_RS08540 and UGQ_RS08535 | -
14-methyl-3-oxo-pentadecanoyl-ACPNADP+ oxidoreductase | 14-methyl-3-oxo-pentadecanoyl-ACP + proton + Nicotinamide adenine dinucleotide phosphate - reduced <-> 14-methyl-3-hydroxy-pentadecanoyl-ACP + Nicotinamide adenine dinucleotide phosphate | cytosol | 1.1.1.100 | UGQ_RS10075 | -
14-methyl-trans-pentadec-2-enoyl-ACPNAD+ oxidoreductase (A-specific) | 14-methyl-trans-pentadec-2-enoyl-ACP + proton + Nicotinamide adenine dinucleotide - reduced -> 14-methyl-pentadecanoyl-ACP + Nicotinamide adenine dinucleotide | cytosol | 1.3.1.9 | UGQ_RS08670 | -
4-methyl-trans-pent-2-enoyl-ACPNAD+ oxidoreductase (A-specific) | 4-methyl-trans-pent-2-enoyl-ACP + proton + Nicotinamide adenine dinucleotide - reduced -> 4-methyl-pentanoyl-ACP + Nicotinamide adenine dinucleotide | cytosol | 1.3.1.9 | UGQ_RS08670 | -
4-methyl-pentanoyl-ACPmalonyl-[acyl-carrier-protein] C-acyltransferase (decarboxylating) | 4-methyl-pentanoyl-ACP + proton + Malonyl-[acyl-carrier protein] -> 6-methyl-3-oxo-heptanoyl-ACP + acyl carrier protein + Carbon dioxide | cytosol | 2.3.1.41 | UGQ_RS08540 and UGQ_RS08535 | -
6-methyl-3-oxo-heptanoyl-ACPNADP+ oxidoreductase | 6-methyl-3-oxo-heptanoyl-ACP + proton + Nicotinamide adenine dinucleotide phosphate - reduced <-> 6-methyl-3-hydroxy-heptanoyl-ACP + Nicotinamide adenine dinucleotide phosphate | cytosol | 1.1.1.100 | UGQ_RS10075 | -
6-methyl-trans-hept-2-enoyl-ACPNAD+ oxidoreductase (A-specific) | 6-methyl-trans-hept-2-enoyl-ACP + proton + Nicotinamide adenine dinucleotide - reduced -> 6-methyl-heptanoyl-ACP + Nicotinamide adenine dinucleotide | cytosol | 1.3.1.9 | UGQ_RS08670 | -
6-methyl-heptanoyl-ACPmalonyl-[acyl-carrier-protein] C-acyltransferase (decarboxylating) | 6-methyl-heptanoyl-ACP + proton + Malonyl-[acyl-carrier protein] -> 8-methyl-3-oxo-nonanoyl-ACP + acyl carrier protein + Carbon dioxide | cytosol | 2.3.1.41 | UGQ_RS08535 and UGQ_RS08540 | -
8-methyl-3-oxo-nonanoyl-ACPNADP+ oxidoreductase | 8-methyl-3-oxo-nonanoyl-ACP + proton + Nicotinamide adenine dinucleotide phosphate - reduced <-> 8-methyl-3-hydroxy-nonanoyl-ACP + Nicotinamide adenine dinucleotide phosphate | cytosol | 1.1.1.100 | UGQ_RS10075 | -
8-methyl-trans-non-2-enoyl-ACPNAD+ oxidoreductase (A-specific) | 8-methyl-trans-non-2-enoyl-ACP + proton + Nicotinamide adenine dinucleotide - reduced -> 8-methyl-nonanoyl-ACP + Nicotinamide adenine dinucleotide | cytosol | 1.3.1.9 | UGQ_RS08670 | -
8-methyl-nonanoyl-ACPmalonyl-[acyl-carrier-protein] C-acyltransferase (decarboxylating) | 8-methyl-nonanoyl-ACP + proton + Malonyl-[acyl-carrier protein] -> 10-methyl-3-oxo-undecanoyl-ACP + acyl carrier protein + Carbon dioxide | cytosol | 2.3.1.41 | UGQ_RS08535 and UGQ_RS08540 | -
10-methyl-3-oxo-undecanoyl-ACPNADP+ oxidoreductase | 10-methyl-3-oxo-undecanoyl-ACP + proton + Nicotinamide adenine dinucleotide phosphate - reduced <-> 10-methyl-3-hydroxy-undecanoyl-ACP + Nicotinamide adenine dinucleotide phosphate | cytosol | 1.1.1.100 | UGQ_RS10075 | -
2-Methylprop-2-enoyl-CoA (2-Methylbut-2-enoyl-CoA) | 2-methylcrotonoyl-CoA(4-) + Water <-> (2S,3S)-3-hydroxy-2-methylbutanoyl-CoA(4-) | cytosol | 4.2.1.17 | UGQ_RS04975 | -
3-hydroxyacyl-CoA dehydrogenase (2-Methylacetoacetyl-CoA) | (2S,3S)-3-hydroxy-2-methylbutanoyl-CoA(4-) + Nicotinamide adenine dinucleotide <-> 2-methylacetoacetyl-CoA(4-) + proton + Nicotinamide adenine dinucleotide - reduced | cytosol | 1.1.1.35 | UGQ_RS04975 and (UGQ_RS15605 or UGQ_RS04975) | -
Fatty-Acid- Coenzyme A Ligase (Tetradecanoate) | ATP + Coenzyme A + tetradecanoate (n-C14:0) -> AMP + Diphosphate + Tetradecanoyl-CoA (n-C14:0CoA) | cytosol | 6.2.1.3 | UGQ_RS04715 or UGQ_RS06565 or UGQ_RS04985 | -
C160 Fatty Acid Activation | ATP + Coenzyme A + Hexadecanoate (n-C16:0) -> AMP + Palmitoyl-CoA (n-C16:0CoA) + Diphosphate | cytosol | 6.2.1.3 | UGQ_RS04985 or UGQ_RS06565 or UGQ_RS04715 | -
Fatty-Acid- Coenzyme A Ligase (Hexadecenoate) | ATP + Coenzyme A + Hexadecenoate (n-C16:1) <-> AMP + Hexadecenoyl-CoA (n-C16:1CoA) + Diphosphate | cytosol | - | UGQ_RS06565 or UGQ_RS04715 or UGQ_RS04985 | -
C180 Fatty Acid Activation | ATP + Coenzyme A + octadecanoate (n-C18:0) -> AMP + Diphosphate + Stearoyl-CoA (n-C18:0CoA) | cytosol | 6.2.1.3 | UGQ_RS04985 or UGQ_RS04715 or UGQ_RS06565 | -
C181 Fatty Acid Activation | ATP + Coenzyme A + octadecenoate (n-C18:1) -> AMP + Octadecenoyl-CoA (n-C18:1CoA) + Diphosphate | cytosol | 6.2.1.3 | UGQ_RS04985 or UGQ_RS06565 or UGQ_RS04715 | -
fatty-acid--CoA ligase (ANTEISO15) | ATP + Coenzyme A + Fatty acid (Anteiso-C15:0) <-> fa4coa,Anteiso-C15:0 CoA Anteisopentadecanoyl-CoA + AMP + Diphosphate | cytosol | 6.2.1.3 | UGQ_RS04715 or UGQ_RS06565 or UGQ_RS04985 | -
fatty-acid--CoA ligase (ANTEISO17) | ATP + Coenzyme A + Fatty acid (Anteiso-C17:0) <-> fa12coa,Anteiso-C17:0 CoA Anteisoheptadecanoyl-CoA + AMP + Diphosphate | cytosol | 6.2.1.3 | UGQ_RS04985 or UGQ_RS04715 or UGQ_RS06565 | -
fatty-acid--CoA ligase (ISO14) | ATP + Coenzyme A + Fatty acid (Iso-C14:0) <-> AMP + fa1coa,Iso-C14:0 CoA Isotetradecanoyl-CoA + Diphosphate | cytosol | 6.2.1.3 | UGQ_RS04985 or UGQ_RS04715 or UGQ_RS06565 | -
fatty-acid--CoA ligase (ISO15) | ATP + Coenzyme A + Fatty acid (Iso-C15:0) <-> AMP + fa3coa,Iso-C15:0 CoA Isopentadecanoyl-CoA + Diphosphate | cytosol | 6.2.1.3 | UGQ_RS04985 or UGQ_RS06565 or UGQ_RS04715 | -
fatty-acid--CoA ligase (ISO16) | ATP + Coenzyme A + Fatty acid (iso-C16:0) <-> AMP + fa6coa,Iso-C16:0 CoA Isohexadecanoyl-CoA + Diphosphate | cytosol | 6.2.1.3 | UGQ_RS04985 or UGQ_RS04715 or UGQ_RS06565 | -
fatty-acid--CoA ligase (ISO17) | ATP + Coenzyme A + Fatty acid (Iso-C17:0) <-> AMP + fa11coa, Iso-C17:0 CoA Isoheptadecanoyl-CoA + Diphosphate | cytosol | 6.2.1.3 | UGQ_RS04985 or UGQ_RS06565 or UGQ_RS04715 | -
3-hydroxyacyl-CoA dehydrogenase (acetoacetyl-CoA) | Acetoacetyl-CoA + proton + Nicotinamide adenine dinucleotide - reduced <-> (S)-3-hydroxybutanoyl-CoA(4-) + Nicotinamide adenine dinucleotide | cytosol | 1.1.1.35 | UGQ_RS04975 and (UGQ_RS15605 or UGQ_RS04975) | -
3-hydroxyacyl-CoA dehydrogenase (3-oxohexanoyl-CoA) | 3-Oxohexanoyl-CoA + proton + Nicotinamide adenine dinucleotide - reduced <-> (S)-3-Hydroxyhexanoyl-CoA + Nicotinamide adenine dinucleotide | cytosol | 1.1.1.35 | (UGQ_RS15605 or UGQ_RS04975) and UGQ_RS04975 | -
3-hydroxyacyl-CoA dehydrogenase (3-oxooctanoyl-CoA) | 3-Oxooctanoyl-CoA + proton + Nicotinamide adenine dinucleotide - reduced <-> (S)-3-Hydroxyoctanoyl-CoA + Nicotinamide adenine dinucleotide | cytosol | 1.1.1.35 | (UGQ_RS15605 or UGQ_RS04975) and UGQ_RS04975 | -
3-hydroxyacyl-CoA dehydrogenase (3-oxodecanoyl-CoA) | 3-Oxodecanoyl-CoA + proton + Nicotinamide adenine dinucleotide - reduced <-> (S)-3-Hydroxydecanoyl-CoA + Nicotinamide adenine dinucleotide | cytosol | 1.1.1.35 | (UGQ_RS04975 or UGQ_RS15605) and UGQ_RS04975 | -
3-hydroxyacyl-CoA dehydrogenase (3-oxododecanoyl-CoA) | 3-Oxododecanoyl-CoA + proton + Nicotinamide adenine dinucleotide - reduced <-> (S)-3-Hydroxydodecanoyl-CoA + Nicotinamide adenine dinucleotide | cytosol | 1.1.1.35 | (UGQ_RS15605 or UGQ_RS04975) and UGQ_RS04975 | -
3-hydroxyacyl-CoA dehydrogenase (3-oxotetradecanoyl-CoA) | 3-Oxotetradecanoyl-CoA + proton + Nicotinamide adenine dinucleotide - reduced <-> (S)-3-Hydroxytetradecanoyl-CoA + Nicotinamide adenine dinucleotide | cytosol | 1.1.1.35 | (UGQ_RS15605 or UGQ_RS04975) and UGQ_RS04975 | -
3-hydroxyacyl-CoA dehydrogenase (3-oxohexadecanoyl-CoA) | 3-oxopalmitoyl-CoA(4-) + proton + Nicotinamide adenine dinucleotide - reduced <-> (S)-3-Hydroxyhexadecanoyl-CoA + Nicotinamide adenine dinucleotide | cytosol | 1.1.1.35 | (UGQ_RS15605 or UGQ_RS04975) and UGQ_RS04975 | -
3-hydroxyadipyl-CoA dehydrogenase (NADH) | (3S)-3-Hydroxyadipyl-CoA + Nicotinamide adenine dinucleotide -> proton + Nicotinamide adenine dinucleotide - reduced + 3-Oxoadipyl-CoA | cytosol | 1.1.1.35 | (UGQ_RS15605 or UGQ_RS04975) and UGQ_RS04975 | -
beta-ketoacyl-ACP synthase | Acetyl-ACP + proton + Malonyl-[acyl-carrier protein] -> acyl carrier protein + Acetoacetyl-ACP + Carbon dioxide | cytosol | 2.3.1.41 | UGQ_RS08540 and UGQ_RS08535 | -
3-oxoacyl-[acyl-carrier-protein] reductase (n-C4:0) | Acetoacetyl-ACP + proton + Nicotinamide adenine dinucleotide phosphate - reduced <-> (3R)-3-Hydroxyacyl-[acyl-carrier protein] + Nicotinamide adenine dinucleotide phosphate | cytosol | 1.1.1.100 | UGQ_RS10075 | -
3-hydroxyacyl-[acyl-carrier-protein] dehydratase (n-C4:0) | (3R)-3-Hydroxyacyl-[acyl-carrier protein] -> But-2-enoyl-[acyl-carrier protein] + Water | cytosol | 4.2.1.59 | - | -
enoyl-[acyl-carrier-protein] reductase (NADH) (n-C4:0) | But-2-enoyl-[acyl-carrier protein] + proton + Nicotinamide adenine dinucleotide - reduced -> Butyryl-ACP (n-C4:0ACP) + Nicotinamide adenine dinucleotide | cytosol | 1.3.1.9 | UGQ_RS08670 | -
3-oxoacyl-[acyl-carrier-protein] synthase (n-C6:0) | Butyryl-ACP (n-C4:0ACP) + proton + Malonyl-[acyl-carrier protein] -> 3-Oxohexanoyl-[acyl-carrier protein] + acyl carrier protein + Carbon dioxide | cytosol | 2.3.1.41 | UGQ_RS08535 and UGQ_RS08540 | -
3-oxoacyl-[acyl-carrier-protein] reductase (n-C6:0) | 3-Oxohexanoyl-[acyl-carrier protein] + proton + Nicotinamide adenine dinucleotide phosphate - reduced <-> (R)-3-Hydroxyhexanoyl-[acyl-carrier protein] + Nicotinamide adenine dinucleotide phosphate | cytosol | 1.1.1.100 | UGQ_RS10075 | -
3-hydroxyacyl-[acyl-carrier-protein] dehydratase (n-C6:0) | (R)-3-Hydroxyhexanoyl-[acyl-carrier protein] -> Water + trans-Hex-2-enoyl-[acyl-carrier protein] | cytosol | 4.2.1.59 | - | -
enoyl-[acyl-carrier-protein] reductase (NADH) (n-C6:0) | proton + Nicotinamide adenine dinucleotide - reduced + trans-Hex-2-enoyl-[acyl-carrier protein] -> Hexanoyl-ACP (n-C6:0ACP) + Nicotinamide adenine dinucleotide | cytosol | 1.3.1.9 | UGQ_RS08670 | -
3-oxoacyl-[acyl-carrier-protein] synthase (n-C8:0) | proton + Hexanoyl-ACP (n-C6:0ACP) + Malonyl-[acyl-carrier protein] -> 3-Oxooctanoyl-[acyl-carrier protein] + acyl carrier protein + Carbon dioxide | cytosol | 2.3.1.41 | UGQ_RS08540 and UGQ_RS08535 | -
3-oxoacyl-[acyl-carrier-protein] reductase (n-C8:0) | 3-Oxooctanoyl-[acyl-carrier protein] + proton + Nicotinamide adenine dinucleotide phosphate - reduced <-> (R)-3-Hydroxyoctanoyl-[acyl-carrier protein] + Nicotinamide adenine dinucleotide phosphate | cytosol | 1.1.1.100 | UGQ_RS10075 | -
3-hydroxyacyl-[acyl-carrier-protein] dehydratase (n-C8:0) | (R)-3-Hydroxyoctanoyl-[acyl-carrier protein] -> Water + trans-Oct-2-enoyl-[acyl-carrier protein] | cytosol | 4.2.1.59 | - | -
enoyl-[acyl-carrier-protein] reductase (NADH) (n-C8:0) | proton + Nicotinamide adenine dinucleotide - reduced + trans-Oct-2-enoyl-[acyl-carrier protein] -> Nicotinamide adenine dinucleotide + Octanoyl-ACP (n-C8:0ACP) | cytosol | 1.3.1.9 | UGQ_RS08670 | -
3-oxoacyl-[acyl-carrier-protein] synthase (n-C10:0) | proton + Malonyl-[acyl-carrier protein] + Octanoyl-ACP (n-C8:0ACP) -> 3-Oxodecanoyl-[acyl-carrier protein] + acyl carrier protein + Carbon dioxide | cytosol | 2.3.1.41 | UGQ_RS08535 and UGQ_RS08540 | -
3-oxoacyl-[acyl-carrier-protein] reductase (n-C10:0) | 3-Oxodecanoyl-[acyl-carrier protein] + proton + Nicotinamide adenine dinucleotide phosphate - reduced <-> (R)-3-Hydroxydecanoyl-[acyl-carrier protein] + Nicotinamide adenine dinucleotide phosphate | cytosol | 1.1.1.100 | UGQ_RS10075 | -
3-hydroxyacyl-[acyl-carrier-protein] dehydratase (n-C10:0) | (R)-3-Hydroxydecanoyl-[acyl-carrier protein] -> Water + trans-Dec-2-enoyl-[acyl-carrier protein] | cytosol | 4.2.1.59 | - | -
enoyl-[acyl-carrier-protein] reductase (NADH) (n-C10:0) | proton + Nicotinamide adenine dinucleotide - reduced + trans-Dec-2-enoyl-[acyl-carrier protein] -> Decanoyl-ACP (n-C10:0ACP) + Nicotinamide adenine dinucleotide | cytosol | 1.3.1.9 | UGQ_RS08670 | -
3-oxoacyl-[acyl-carrier-protein] synthase (n-C12:0) | Decanoyl-ACP (n-C10:0ACP) + proton + Malonyl-[acyl-carrier protein] -> 3-Oxododecanoyl-[acyl-carrier protein] + acyl carrier protein + Carbon dioxide | cytosol | 2.3.1.41 | UGQ_RS08535 and UGQ_RS08540 | -
3-oxoacyl-[acyl-carrier-protein] reductase (n-C12:0) | 3-Oxododecanoyl-[acyl-carrier protein] + proton + Nicotinamide adenine dinucleotide phosphate - reduced <-> (R)-3-Hydroxydodecanoyl-[acyl-carrier protein] + Nicotinamide adenine dinucleotide phosphate | cytosol | 1.1.1.100 | UGQ_RS10075 | -
3-hydroxyacyl-[acyl-carrier-protein] dehydratase (n-C12:0) | (R)-3-Hydroxydodecanoyl-[acyl-carrier protein] -> Water + trans-Dodec-2-enoyl-[acyl-carrier protein] | cytosol | 4.2.1.59 | - | -
enoyl-[acyl-carrier-protein] reductase (NADH) (n-C12:0) | proton + Nicotinamide adenine dinucleotide - reduced + trans-Dodec-2-enoyl-[acyl-carrier protein] -> Dodecanoyl-ACP (n-C12:0ACP) + Nicotinamide adenine dinucleotide | cytosol | 1.3.1.9 | UGQ_RS08670 | -
3-oxoacyl-[acyl-carrier-protein] synthase (n-C14:0) | Dodecanoyl-ACP (n-C12:0ACP) + proton + Malonyl-[acyl-carrier protein] -> 3-Oxotetradecanoyl-[acyl-carrier protein] + acyl carrier protein + Carbon dioxide | cytosol | 2.3.1.41 | UGQ_RS08535 and UGQ_RS08540 | -
3-oxoacyl-[acyl-carrier-protein] reductase (n-C14:0) | 3-Oxotetradecanoyl-[acyl-carrier protein] + proton + Nicotinamide adenine dinucleotide phosphate - reduced <-> (R)-3-Hydroxytetradecanoyl-[acyl-carrier protein] + Nicotinamide adenine dinucleotide phosphate | cytosol | 1.1.1.100 | UGQ_RS10075 | -
3-hydroxyacyl-[acyl-carrier-protein] dehydratase (n-C14:0) | (R)-3-Hydroxytetradecanoyl-[acyl-carrier protein] -> Water + trans-Tetradec-2-enoyl-[acyl-carrier protein] | cytosol | 4.2.1.59 | - | -
enoyl-[acyl-carrier-protein] reductase (NADH) (n-C14:0) | proton + Nicotinamide adenine dinucleotide - reduced + trans-Tetradec-2-enoyl-[acyl-carrier protein] -> Myristoyl-ACP (n-C14:0ACP) + Nicotinamide adenine dinucleotide | cytosol | 1.3.1.9 | UGQ_RS08670 | -
3-oxoacyl-[acyl-carrier-protein] synthase (n-C16:0) | proton + Malonyl-[acyl-carrier protein] + Myristoyl-ACP (n-C14:0ACP) -> 3-Oxohexadecanoyl-[acyl-carrier protein] + acyl carrier protein + Carbon dioxide | cytosol | 2.3.1.41 | UGQ_RS08535 and UGQ_RS08540 | -
3-oxoacyl-[acyl-carrier-protein] reductase (n-C16:0) | 3-Oxohexadecanoyl-[acyl-carrier protein] + proton + Nicotinamide adenine dinucleotide phosphate - reduced <-> R-3-hydroxypalmitoyl-[acyl-carrier protein] + Nicotinamide adenine dinucleotide phosphate | cytosol | 1.1.1.100 | UGQ_RS10075 | -
3-hydroxyacyl-[acyl-carrier-protein] dehydratase (n-C16:0) | R-3-hydroxypalmitoyl-[acyl-carrier protein] -> Water + trans-Hexadec-2-enoyl-[acyl-carrier protein] | cytosol | 4.2.1.59 | - | -
enoyl-[acyl-carrier-protein] reductase (NADH) (n-C16:0) | proton + Nicotinamide adenine dinucleotide - reduced + trans-Hexadec-2-enoyl-[acyl-carrier protein] -> Nicotinamide adenine dinucleotide + Palmitoyl-ACP (n-C16:0ACP) | cytosol | 1.3.1.9 | UGQ_RS08670 | -
3-oxoacyl-[acyl-carrier-protein] synthase (n-C18:0) | proton + Malonyl-[acyl-carrier protein] + Palmitoyl-ACP (n-C16:0ACP) -> 3-Oxooctadecanoyl-[acyl-carrier protein] + acyl carrier protein + Carbon dioxide | cytosol | 2.3.1.41 | UGQ_RS08535 and UGQ_RS08540 | -
3-oxoacyl-[acyl-carrier-protein] reductase (n-C18:0) | 3-Oxooctadecanoyl-[acyl-carrier protein] + proton + Nicotinamide adenine dinucleotide phosphate - reduced <-> (R)-3-Hydroxyoctadecanoyl-[acyl-carrier protein] + Nicotinamide adenine dinucleotide phosphate | cytosol | 1.1.1.100 | UGQ_RS10075 | -
3-hydroxyacyl-[acyl-carrier-protein] dehydratase (n-C18:0) | (R)-3-Hydroxyoctadecanoyl-[acyl-carrier protein] -> Water + trans-octadec-2-enoyl-[acyl-carrier protein] | cytosol | 4.2.1.59 | - | -
enoyl-[acyl-carrier-protein] reductase (NADH) (n-C18:0) | proton + Nicotinamide adenine dinucleotide - reduced + trans-octadec-2-enoyl-[acyl-carrier protein] -> Nicotinamide adenine dinucleotide + Octadecanoyl-ACP (n-C18:0ACP) | cytosol | 1.3.1.9 | UGQ_RS08670 | -